AGORA2 Bacillus megaterium NBRC 15308 ATCC 14581: Glutamate metabolism
Organism: Bacillus megaterium NBRC 15308 ATCC 14581
11 reactions and 15 genes.

1. 1-pyrroline-5-carboxylate dehydrogenase, EC 1.5.1.12
   1-Pyrroline-5-carboxylate + 2 Water + Nicotinamide adenine dinucleotide => L-glutamate + proton + Nicotinamide adenine dinucleotide - reduced  (cytosol)
   Genes: BMT_RS11825 or BMT_RS22480 or BMT_RS03440

2. Glutamine Synthetase, EC 6.3.1.2
   ATP + L-glutamate + Ammonium => ADP + L-glutamine + proton + hydrogenphosphate  (cytosol)
   Genes: BMT_RS28625

3. glutaminase, EC 1.4.1.13, 1.4.7.1, 3.5.1.2, 3.5.1.38, 4.3.3.6, 6.3.4.2, 6.3.5.2, 6.3.5.4, 6.3.5.5
   L-glutamine + Water => L-glutamate + Ammonium  (cytosol)
   Genes: BMT_RS21760

4. Glutamate Decarboxylase, EC 4.1.1.15
   L-glutamate + proton => 4-Aminobutanoate + Carbon dioxide  (cytosol)
   Genes: BMT_RS26465

5. 4-aminobutyrate transaminase, EC 2.6.1.19
   4-Aminobutanoate + 2-Oxoglutarate => L-glutamate + Succinic semialdehyde  (cytosol)
   Genes: BMT_RS28720 or BMT_RS01730

6. glutamate dehydrogenase (NAD), EC 1.4.1.4
   L-glutamate + Water + Nicotinamide adenine dinucleotide => 2-Oxoglutarate + proton + Nicotinamide adenine dinucleotide - reduced + Ammonium  (cytosol)
   Genes: BMT_RS27355 or BMT_RS26015

7. D-alanine transaminase, EC 2.6.1.21
   2-Oxoglutarate + D-alanine <=> D-Glutamate + Pyruvate  (cytosol)
   Genes: BMT_RS12820

8. glutamate racemase, EC 5.1.1.3
   D-Glutamate <=> L-glutamate  (cytosol)
   Genes: BMT_RS02015

9. glutamate dehydrogenase (NADP), EC 1.4.1.4
   L-glutamate + Water + Nicotinamide adenine dinucleotide phosphate <=> 2-Oxoglutarate + proton + Nicotinamide adenine dinucleotide phosphate - reduced + Ammonium  (cytosol)
   Genes: BMT_RS17860

10. L-Glutamate:NADP+ oxidoreductase (transaminating), EC 1.4.1.13
   2 L-glutamate + Nicotinamide adenine dinucleotide phosphate <=> 2-Oxoglutarate + L-glutamine + proton + Nicotinamide adenine dinucleotide phosphate - reduced  (cytosol)
   Genes: BMT_RS24040 and BMT_RS24045

11. 1-pyrroline-5-carboxylate dehydrogenase, EC 1.5.1.12
   L-Glutamate 5-semialdehyde + Water + Nicotinamide adenine dinucleotide => L-glutamate + 2 proton + Nicotinamide adenine dinucleotide - reduced  (cytosol)
   Genes: BMT_RS22480 or BMT_RS03440 or BMT_RS11825

Genes: BMT_RS28720, BMT_RS01730, BMT_RS12820, BMT_RS28625, BMT_RS26465, BMT_RS27355, BMT_RS26015, BMT_RS17860, BMT_RS21760, BMT_RS24040, BMT_RS24045, BMT_RS02015, BMT_RS11825, BMT_RS22480, BMT_RS03440